One subsystem of 1311573.5 (emmamglass/PATHGENN), a genome-scale metabolic model of Helicobacter pylori UM032: 6 reactions and 13 genes.
The model file names no subsystems; reactions are grouped by the subsystem or pathway that their identifiers have in BiGG, VMH, KEGG or MetaCyc, so a group may be only a fragment of its pathway.
Gene identifiers with a prefix, such as hpyr:K747_03605, appear to be sequence matches in KEGG and can belong to other species.

1. Selenocysteine synthase, EC 2.9.1.1
   Selenophosphate + L-Seryl-tRNA(Sec) <-> L-Selenocysteinyl-tRNA(Sec) + Phosphate + 2 H+  (cytosol)
   Genes: hpyr:K747_03605

2. Hydrogen selenide:NADP+ oxidoreductase, EC 1.8.1.-, 1.8.1.9
   Selenite + 3 NADPH + 4 H+ <-> Selenide + 3 H2O + 3 NADP  (cytosol)
   Genes: tsh:Tsac_0928 or hpyr:K747_12065 or mhad:B586_16720 or hpyr:K747_05220

3. methaneselenol:NADP+ oxidoreductase, EC 1.8.1.9
   Methylselenic acid + 2 NADPH + 3 H+ <-> Methaneselenol + 2 H2O + 2 NADP  (cytosol)
   Genes: tsh:Tsac_0928 or hpyr:K747_12065 or mhad:B586_16720 or hpyr:K747_05220

4. ATP:selenate adenylyltransferase, EC 2.7.7.4
   Selenate + ATP <-> Adenylylselenate + PPi  (cytosol)
   Genes: fla:SY85_11130 or ccoi:YSU_00810 or ckl:CKL_1795 or ahu:A6A40_03165 or bra:BRADO1063 or brk:CWS35_01960

5. Selenocystathionine L-homocysteine-lyase (deaminating), EC 4.4.1.8
   Selenocystathionine + H2O <-> NH3 + Pyruvate + Selenohomocysteine  (cytosol)
   Genes: hpyr:K747_09185

6. 5-methyltetrahydropteroyltri-L-glutamate:L-selenohomocysteine Se-methyltransferase, EC 2.1.1.13, 2.1.1.14
   5-Methyltetrahydropteroyltri-L-glutamate + Selenohomocysteine <-> Tetrahydropteroyltri-L-glutamate + Selenomethionine  (cytosol)
   Genes: daa:AKL17_2636

Subsystem: Selenocompound metabolism